Drug metabolism - cytochrome P450 in Toxoplasma gondii ME49
Subsystem of model_Tgondii_sampler (BioSystemsUM/merlinv4_paper), a genome-scale metabolic model of Toxoplasma gondii ME49. It holds 22 reactions and 5 genes.

1. Aldoifosfamide <=> Isophosphoramide mustard + Acrolein (R08289__in)
   Aldoifosfamide <=> Acrolein + Isophosphoramide mustard  (inside)

2. Aldophosphamide <=> Phosphoramide mustard + Acrolein (R08279__in)
   Aldophosphamide <=> Acrolein + Phosphoramide mustard  (inside)

3. 2-Phenyl-1,3-propanediol monocarbamate + NAD+ <=> 3-Carbamoyl-2-phenylpropionaldehyde + NADH + H+ (R08306__in), EC 1.1.1.1
   NAD+ + 2-Phenyl-1,3-propanediol monocarbamate <=> H+ + 3-Carbamoyl-2-phenylpropionaldehyde + NADH  (inside)
   Genes: TGME49_311780

4. N-Desmethyltamoxifen + NADPH + Oxygen + H+ <=> Endoxifen + NADP+ + H2O (R08270__in), EC 1.14.14.1
   Oxygen + H+ + NADPH + N-Desmethyltamoxifen <=> H2O + NADP+ + Endoxifen  (inside)
   Genes: TGME49_315770

5. Citalopram <=> Demethylcitalopram (R08343__in), EC 1.14.14.1
   Citalopram <=> Demethylcitalopram  (inside)
   Genes: TGME49_315770

6. Demethylcitalopram <=> Didemethylcitalopram (R08345__in), EC 1.14.14.1
   Demethylcitalopram <=> Didemethylcitalopram  (inside)
   Genes: TGME49_315770

7. Didemethylcitalopram + H2O + Oxygen <=> Citalopram aldehyde + Ammonia + Hydrogen peroxide (R08348__in), EC 1.4.3.4
   H2O + Oxygen + Didemethylcitalopram <=> Ammonia + Hydrogen peroxide + Citalopram aldehyde  (inside)
   Genes: LSD1

8. Citalopram + Oxygen + H2O <=> Citalopram aldehyde + Dimethylamine + Hydrogen peroxide (R08346__in), EC 1.4.3.4
   Citalopram + H2O + Oxygen <=> Dimethylamine + Hydrogen peroxide + Citalopram aldehyde  (inside)
   Genes: LSD1

9. Demethylcitalopram + Oxygen + H2O <=> Citalopram aldehyde + Methylamine + Hydrogen peroxide (R08347__in), EC 1.4.3.4
   H2O + Oxygen + Demethylcitalopram <=> Methylamine + Hydrogen peroxide + Citalopram aldehyde  (inside)
   Genes: LSD1

10. Carbamazepine + NADPH + H+ + Oxygen <=> Carbamazepine-10,11-epoxide + NADP+ + H2O (R08312__in), EC 1.14.14.1
   Oxygen + H+ + Carbamazepine + NADPH <=> H2O + Carbamazepine-10,11-epoxide + NADP+  (inside)
   Genes: TGME49_315770

11. Ifosfamide <=> 2-Dechloroethylifosfamide + Chloroacetaldehyde (R08287__in), EC 1.14.14.1
   Ifosfamide <=> 2-Dechloroethylifosfamide + Chloroacetaldehyde  (inside)
   Genes: TGME49_315770

12. Ifosfamide <=> Dechloroethylcyclophosphamide + Chloroacetaldehyde (R08286__in), EC 1.14.14.1
   Ifosfamide <=> Dechloroethylcyclophosphamide + Chloroacetaldehyde  (inside)
   Genes: TGME49_315770

13. Citalopram <=> Citalopram N-oxide (R08344__in), EC 1.14.14.1
   Citalopram <=> Citalopram N-oxide  (inside)
   Genes: TGME49_315770

14. Tamoxifen + Oxygen + NADPH + H+ <=> Tamoxifen N-oxide + NADP+ + H2O (R08266__in), EC 1.14.13.8
   Tamoxifen + Oxygen + H+ + NADPH <=> H2O + NADP+ + Tamoxifen N-oxide  (inside)
   Genes: TGME49_232540

15. Aldophosphamide + Glutathione <=> 4-Glutathionyl cyclophosphamide + H2O (R08280__in), EC 2.5.1.18
   Aldophosphamide + Glutathione <=> H2O + 4-Glutathionyl cyclophosphamide  (inside)
   Genes: TGME49_240560

16. 4-Hydroxy-5-phenyltetrahydro-1,3-oxazin-2-one + NAD+ <=> 5-Phenyl-1,3-oxazinane-2,4-dione + NADH + H+ (R08310__in), EC 1.1.1.1
   4-Hydroxy-5-phenyltetrahydro-1,3-oxazin-2-one + NAD+ <=> H+ + 5-Phenyl-1,3-oxazinane-2,4-dione + NADH  (inside)
   Genes: TGME49_311780

17. Tamoxifen + NADPH + Oxygen + H+ <=> Hydroxytamoxifen + NADP+ + H2O (R08267__in), EC 1.14.14.1
   Tamoxifen + Oxygen + H+ + NADPH <=> H2O + NADP+ + Hydroxytamoxifen  (inside)
   Genes: TGME49_315770

18. Aldophosphamide + NADH + H+ <=> Alcophosphamide + NAD+ (R08281__in), EC 1.1.1.1
   H+ + NADH + Aldophosphamide <=> NAD+ + Alcophosphamide  (inside)
   Genes: TGME49_311780

19. Lidocaine <=> Monoethylglycinexylidide (R08293__in), EC 1.14.14.1
   Lidocaine <=> Monoethylglycinexylidide  (inside)
   Genes: TGME49_315770

20. Lidocaine + NADPH + Oxygen + H+ <=> 3-Hydroxylidocaine + NADP+ + H2O (R08294__in), EC 1.14.14.1
   Oxygen + H+ + Lidocaine + NADPH <=> H2O + 3-Hydroxylidocaine + NADP+  (inside)
   Genes: TGME49_315770

21. Morphine + [Oxidized NADPH---hemoprotein reductase] + Formaldehyde + H2O <=> Codeine + [Reduced NADPH---hemoprotein reductase] + Oxygen (R03697__in), EC 1.14.14.1
   H2O + [Oxidized NADPH---hemoprotein reductase] + Formaldehyde + Morphine <=> Oxygen + Codeine + [Reduced NADPH---hemoprotein reductase]  (inside)
   Genes: TGME49_315770

22. Morphine + [Reduced NADPH---hemoprotein reductase] + Oxygen <=> Normorphine + Formaldehyde + [Oxidized NADPH---hemoprotein reductase] + H2O (R08265__in), EC 1.14.14.1
   Oxygen + Morphine + [Reduced NADPH---hemoprotein reductase] <=> H2O + [Oxidized NADPH---hemoprotein reductase] + Formaldehyde + Normorphine  (inside)
   Genes: TGME49_315770

Genes: TGME49_315770, TGME49_311780, LSD1, TGME49_232540, TGME49_240560